AGORA2 Fusobacterium periodonticum 2 1 31: Alanine and aspartate metabolism
Organism: Fusobacterium periodonticum 2 1 31
6 reactions and 9 genes.

reaction | equation | compartment | EC | gene rule | PMID
ALAR: Alanine Racemase | L-alanine <-> D-alanine | cytosol | 5.1.1.1 | 469599.3.peg.1366 or 469599.3.peg.1493 | -
ALAALA: D-alanine--D-alanine ligase (EC 6.3.2.4) | 2 D-alanine + ATP -> ADP + D-Alanyl-D-alanine + H+ + phosphate | cytosol | 6.3.2.4 | 469599.3.peg.893 | -
ASNS2: asparagine synthetase | L-aspartate + ATP + Ammonium -> AMP + L-asparagine + H+ + Diphosphate | cytosol | 6.3.1.1 | 469599.3.peg.568 | -
r0127: L-Asparagine Amidohydrolase / Cyanoamino Acid Metabolism / Nitrogen Metabolism Ec:3.5.1.1 Ec:3.5.1.38 | L-asparagine + H2O -> L-aspartate + Ammonium | cytosol | 3.5.1.38 | 469599.3.peg.464 | -
ASPT: L-aspartase | L-aspartate -> Fumarate + Ammonium | cytosol | 4.3.1.1 | 469599.3.peg.871 | -
ASPTA: Aspartate Transaminase | 2-Oxoglutarate + L-aspartate <-> L-glutamate + Oxaloacetate | cytosol | 2.6.1.1 | 469599.3.peg.1428 or 469599.3.peg.370 or 469599.3.peg.767 | -

Genes: 469599.3.peg.893, 469599.3.peg.1366, 469599.3.peg.1493, 469599.3.peg.568, 469599.3.peg.871, 469599.3.peg.1428, 469599.3.peg.370, 469599.3.peg.767, 469599.3.peg.464